A KEGG organism pathway
Organism: Xanthomonas citri pv. citri NT17 (Prokaryotes > Bacteria > other Gammaproteobacteria > Xanthomonas)
Genes are placed on KEGG's reference pathway by orthology. The organism may not use every step.

[Reaction sequence 1]
Step 1: D-Glucuronate <=> D-Fructuronate (R01482, EC 5.3.1.12). Catalysed by glucuronate isomerase: J169_04429.
Step 2: D-Fructuronate <=> D-Mannonate. D-Mannonate + NAD+ <=> D-Fructuronate + NADH + H+ (R02454, EC 1.1.1.57). Catalysed by fructuronate reductase: J169_04412.
Step 3: D-Mannonate <=> 2-Dehydro-3-deoxy-D-gluconate. D-Mannonate <=> 2-Dehydro-3-deoxy-D-gluconate + H2O (R05606, EC 4.2.1.8). Catalysed by mannonate dehydratase: J169_04409.
Step 4: 2-Dehydro-3-deoxy-D-gluconate <=> 2-Dehydro-3-deoxy-6-phospho-D-gluconate. ATP + 2-Dehydro-3-deoxy-D-gluconate <=> ADP + 2-Dehydro-3-deoxy-6-phospho-D-gluconate (R01541, EC 2.7.1.45). Catalysed by 2-dehydro-3-deoxygluconokinase: J169_00254.
Step 5: 2-Dehydro-3-deoxy-6-phospho-D-gluconate <=> Pyruvate + D-Glyceraldehyde 3-phosphate. 2-Dehydro-3-deoxy-6-phospho-D-gluconate <=> D-Glyceraldehyde 3-phosphate + Pyruvate (R05605, EC 4.1.2.14). Catalysed by 2-dehydro-3-deoxyphosphogluconate aldolase / (4S)-4-hydroxy-2-oxoglutarate aldolase: J169_02223.

[Further reactions]
- UDP-glucose <=> UDP-glucuronate. UDP-glucose + H2O + 2 NAD+ <=> UDP-glucuronate + 2 NADH + 2 H+ (R00286, EC 1.1.1.22). Catalysed by UDPglucose 6-dehydrogenase: J169_01701, J169_03763.
- D-Xylulose <=> D-Xylulose 5-phosphate. ATP + D-Xylulose <=> ADP + D-Xylulose 5-phosphate (R01639, EC 2.7.1.17). Catalysed by xylulokinase: J169_01927, J169_04423.
- Pectate => Digalacturonate. Pectate + H2O <=> Digalacturonate + Pectate (R02360, EC 3.2.1.15). Catalysed by polygalacturonase: J169_00778, J169_02543.
- D-Glucose 1-phosphate => UDP-glucose. UTP + D-Glucose 1-phosphate <=> Diphosphate + UDP-glucose (R00289, EC 2.7.7.9). Catalysed by UTP--glucose-1-phosphate uridylyltransferase: J169_02461.
- D-Galacturonate <=> D-Tagaturonate (R01983, EC 5.3.1.12). Catalysed by glucuronate isomerase: J169_04429.
- 2,5-Dioxopentanoate => 2-Oxoglutarate. 2,5-Dioxopentanoate + NADP+ + H2O <=> 2-Oxoglutarate + NADPH + H+ (R00264, EC 1.2.1.26). Catalysed by 2,5-dioxopentanoate dehydrogenase: J169_02723.
- D-Xylose <=> D-Xylulose (R01432, EC 5.3.1.5). Catalysed by xylose isomerase: J169_04405, J169_01928.
- Pectate => D-Galacturonate. Pectate + H2O <=> D-Galacturonate + Pectate (R01982, EC 3.2.1.15). Catalysed by polygalacturonase: J169_00778, J169_02543.
- Pectate => 4-(4-Deoxy-alpha-D-gluc-4-enuronosyl)-D-galacturonate. Pectate <=> 4-(4-Deoxy-alpha-D-gluc-4-enuronosyl)-D-galacturonate + Pectate (R02361, EC 4.2.2.2). Catalysed by pectate lyase: J169_02541, J169_03744, J169_03169.
- 5-Dehydro-4-deoxy-D-glucuronate <=> (4S)-4,6-Dihydroxy-2,5-dioxohexanoate (R04383, EC 5.3.1.17). Catalysed by 4-deoxy-L-threo-5-hexosulose-uronate ketol-isomerase: J169_00280.
- 2-Dehydro-3-deoxy-D-gluconate <=> (4S)-4,6-Dihydroxy-2,5-dioxohexanoate. 2-Dehydro-3-deoxy-D-gluconate + NAD+ <=> (4S)-4,6-Dihydroxy-2,5-dioxohexanoate + NADH + H+ (R01542, EC 1.1.1.127). Catalysed by 2-dehydro-3-deoxy-D-gluconate 5-dehydrogenase: J169_00281.
- D-Ribulose 5-phosphate <=> D-Xylulose 5-phosphate (R01529, EC 5.1.3.1). Catalysed by ribulose-phosphate 3-epimerase: J169_00592.
- D-Ribulose 1-phosphate <=> Glycerone phosphate + Glycolaldehyde (R12696, EC 4.1.2.17). Catalysed by L-fuculose-phosphate aldolase: J169_04422.

[Compounds on the reference map, across all species]
Pyruvate; 2-Oxoglutarate; UDP-glucose; D-Glucose 1-phosphate; Glycerone phosphate; Glycerol; UDP-glucuronate; D-Xylose; D-Glucuronate; D-Ribulose 5-phosphate; 2-Dehydro-3-deoxy-D-gluconate; D-Arabinose; D-Xylulose 5-phosphate; L-Arabinose; Glycolaldehyde; D-Ribulose; D-Xylulose; L-Xylulose; D-Galacturonate; Xylitol; 2,5-Dioxopentanoate; Pectate; Ribitol; D-Lyxose; D-Xylonate; L-Ribulose; D-Mannonate; L-Arabitol; D-Tagaturonate; 3-Dehydro-L-gulonate; Pectin; CDP-ribitol; L-Gulonate; D-Altronate; D-Fructuronate; D-Ribitol 5-phosphate; L-Ribulose 5-phosphate; L-Lyxose; D-Arabitol; D-Xylonolactone; Digalacturonate; L-Glyceraldehyde; D-Xylono-1,4-lactone; beta-D-Glucuronoside; L-Xylulose 5-phosphate; 2-Dehydro-3-deoxy-D-xylonate; 5-Dehydro-4-deoxy-D-glucuronate; (4S)-4,6-Dihydroxy-2,5-dioxohexanoate; (4R,5S)-4,5,6-Trihydroxy-2,3-dioxohexanoate; D-Glucuronate 1-phosphate; L-Xylonate; L-Lyxonate; 4-(4-Deoxy-alpha-D-gluc-4-enuronosyl)-D-galacturonate; L-Xylulose 1-phosphate; 3-Dehydro-L-gulonate 6-phosphate; L-Galactonate; 2-Dehydro-3-deoxy-L-galactonate; D-Ribulose 1-phosphate; 4-Deoxy-L-threo-hex-4-enopyranuronate

The pathway described above: Pentose and glucuronate interconversions - Xanthomonas citri pv. citri NT17
KEGG pathway xcn00040
Class: Metabolism > Carbohydrate metabolism

[Modules complete in this genome]
- Glucuronate degradation, glucuronate => pyruvate + glyceraldehyde-3P (M00061)

[Related pathways]
- Glycolysis / Gluconeogenesis; Citrate cycle (TCA cycle); Pentose phosphate pathway; Galactose metabolism; Ascorbate and aldarate metabolism; Starch and sucrose metabolism; Amino sugar and nucleotide sugar metabolism; Glycerolipid metabolism; Inositol phosphate metabolism; Riboflavin metabolism
